A KEGG organism pathway
Organism: Aneurinibacillus sp. Ricciae_BoGa-3 (Prokaryotes > Bacteria > Bacilli > Aneurinibacillus)
Genes are placed on KEGG's reference pathway by orthology. The organism may not use every step.
Only part of this genome's gene assignments is listed here.

Reactions
- 2,5-Diamino-6-(5-phospho-D-ribosylamino)pyrimidin-4(3H)-one => 5-Amino-6-(5'-phosphoribosylamino)uracil. 2,5-Diamino-6-(5-phospho-D-ribosylamino)pyrimidin-4(3H)-one + H2O <=> 5-Amino-6-(5'-phosphoribosylamino)uracil + Ammonia (R03459, EC 3.5.4.26). Catalysed by diaminohydroxyphosphoribosylaminopyrimidine deaminase / 5-amino-6-(5-phosphoribosylamino)uracil reductase: ribD (PP175_12300).
- 5-Amino-6-(5'-phosphoribosylamino)uracil => 5-Amino-6-(5'-phospho-D-ribitylamino)uracil. 5-Amino-6-(5'-phospho-D-ribitylamino)uracil + NADP+ <=> 5-Amino-6-(5'-phosphoribosylamino)uracil + NADPH + H+ (R03458, EC 1.1.1.193). Catalysed by diaminohydroxyphosphoribosylaminopyrimidine deaminase / 5-amino-6-(5-phosphoribosylamino)uracil reductase: ribD.
- 5-Amino-6-(1-D-ribitylamino)uracil + L-3,4-Dihydroxybutan-2-one 4-phosphate => 6,7-Dimethyl-8-(D-ribityl)lumazine. 5-Amino-6-(1-D-ribitylamino)uracil + L-3,4-Dihydroxybutan-2-one 4-phosphate <=> 6,7-Dimethyl-8-(D-ribityl)lumazine + 2 H2O + Orthophosphate (R04457, EC 2.5.1.78). Catalysed by 6,7-dimethyl-8-ribityllumazine synthase: ribE (PP175_12315).
- 6,7-Dimethyl-8-(D-ribityl)lumazine => Riboflavin. 2 6,7-Dimethyl-8-(D-ribityl)lumazine <=> Riboflavin + 5-Amino-6-(1-D-ribitylamino)uracil (R00066, EC 2.5.1.9). Catalysed by riboflavin synthase: ribE (PP175_12305).
- Reduced FMN => Dimethylbenzimidazole. Reduced FMN + Oxygen <=> Dimethylbenzimidazole + D-Erythrose 4-phosphate + H2O (R09083, EC 1.13.11.79). Catalysed by 5,6-dimethylbenzimidazole synthase: bluB (PP175_02320).
- FMN => Reduced FMN. Reduced FMN + NADP+ <=> FMN + NADPH + H+ (R05706, EC 1.5.1.38). Catalysed by FMN reductase: ssuE (PP175_22590).
- Prenol => Dimethylallyl phosphate. Prenol + ATP <=> Dimethylallyl phosphate + ADP (R12897, EC 2.7.1.-). Catalysed by hydroxyethylthiazole kinase: thiM (PP175_02600).

Name of this pathway: Riboflavin metabolism - Aneurinibacillus sp. Ricciae_BoGa-3
KEGG pathway aneu00740
Class: Metabolism > Metabolism of cofactors and vitamins
